Terpenoid backbone biosynthesis in Methanobacterium sp. (strain SWAN-1)
Subsystem of Path2Models BMID000000141460, a genome-scale metabolic model of Methanobacterium sp. (strain SWAN-1). It holds 13 reactions and 16 genes.
The model assigns no subsystems; reactions are grouped by the KEGG pathway of their KEGG reaction, so a group may be only a fragment of its pathway. Arrows are two-way because the pipeline did not curate directions.

reaction | equation | compartment | EC | gene rule | PMID
acetyl-CoA:acetoacetyl-CoA C-acetyltransferase (thioester-hydrolysing, carboxymethyl-forming) | H(+) + CoA + (3S)-3-hydroxy-3-methylglutaryl-CoA(5-) ⇌ acetoacetyl-CoA(4-) + H2O + acetyl-CoA(4-) | intracellular | 2.3.3.10, 4.1.3.5 | MSWAN_RS04470 | -
Acetyl-CoA:acetyl-CoA C-acetyltransferase | CoA + acetoacetyl-CoA(4-) ⇌ 2 acetyl-CoA(4-) | intracellular | 2.3.1.16, 2.3.1.9 | MSWAN_RS04475 | -
ATP:(R)-mevalonate 5-phosphotransferase | H(+) + (R)-5-phosphonatomevalonate(3-) + ADP ⇌ ATP + (R)-mevalonate | intracellular | 2.7.1.36 | mvk or MetaCyc_GHW8_1456_MONOMER | -
(R)-Mevalonate:NADP+ oxidoreductase (CoA acylating) | 2 H(+) + (3S)-3-hydroxy-3-methylglutaryl-CoA(5-) + 2 NADPH ⇌ CoA + (R)-mevalonate + 2 NADP(+) | intracellular | 1.1.1.34 | hmgA or MetaCyc_GHW8_1765_MONOMER | -
(R)-Mevalonate:NAD+ oxidoreductase (CoA-acetylating) | 2 H(+) + 2 NADH(2-) + (3S)-3-hydroxy-3-methylglutaryl-CoA(5-) ⇌ CoA + (R)-mevalonate + 2 NAD(+) | intracellular | 1.1.1.88 | hmgA | -
geranylgeranyl reductase | H(+) + Geranylgeranyl diphosphate + 3 NADPH ⇌ 3 NADP(+) + Phytyl diphosphate | intracellular | 1.3.1.83 | MetaCyc_GHW8_298_MONOMER | -
Isopentenyl-diphosphate delta3-delta2-isomerase | Dimethylallyl diphosphate ⇌ Isopentenyl diphosphate | intracellular | 5.3.3.2 | fni or MetaCyc_GHW8_1454_MONOMER | -
GPPSYN-RXN | Dimethylallyl diphosphate + Isopentenyl diphosphate ⇌ Geranyl diphosphate + diphosphate(3-) | intracellular | 2.5.1.1, 2.5.1.10, 2.5.1.29 | idsA or MetaCyc_GHW8_1452_MONOMER | -
Geranyl-diphosphate:isopentenyl-diphosphate geranyltrans-transferase | Geranyl diphosphate + Isopentenyl diphosphate ⇌ diphosphate(3-) + Farnesyl diphosphate | intracellular | 2.5.1.1, 2.5.1.10, 2.5.1.29 | idsA | -
trans,trans-Farnesyl-diphosphate:isopentenyl-diphosphate farnesyltranstransferase | Farnesyl diphosphate + Isopentenyl diphosphate ⇌ diphosphate(3-) + Geranylgeranyl diphosphate | intracellular | 2.5.1.29 | idsA | -
geranylgeranyl-diphosphate:isopentenyl-diphosphate cistransferase (adding 7 isopentenyl units) | H(+) + Geranylgeranyl diphosphate + 7 Isopentenyl diphosphate ⇌ 7 diphosphate(3-) + tritrans,heptacis-undecaprenyl diphosphate | intracellular | 2.5.1.89 | uppS | -
CTP: 2-C-Methyl-D-erythritol 4-phosphate cytidylyltransferase | H(+) + diphosphate(3-) + 4-CDP-2-C-methyl-D-erythritol(2-) ⇌ H(+) + 2-C-methyl-D-erythritol 4-phosphate(2-) + CTP(3-) | intracellular | 2.7.7.60 | MetaCyc_GHW8_387_MONOMER | -
(2E,6E)-farnesyl-diphosphate:isopentenyl-diphosphate cistransferase (adding 8 isopentenyl units) | Farnesyl diphosphate + 8 Isopentenyl diphosphate ⇌ 8 diphosphate(3-) + Undecaprenyl diphosphate | intracellular | 2.5.1.31 | MetaCyc_GHW8_1970_MONOMER or MetaCyc_GHW8_1973_MONOMER or MetaCyc_GHW8_494_MONOMER | -

Genes: MSWAN_RS04475, MSWAN_RS04470, mvk, MetaCyc_GHW8_1456_MONOMER, hmgA, MetaCyc_GHW8_1765_MONOMER, fni, MetaCyc_GHW8_1454_MONOMER, idsA, MetaCyc_GHW8_1452_MONOMER, uppS, MetaCyc_GHW8_387_MONOMER, MetaCyc_GHW8_298_MONOMER, MetaCyc_GHW8_1970_MONOMER, MetaCyc_GHW8_1973_MONOMER, MetaCyc_GHW8_494_MONOMER